# Cysteine and methionine metabolism - Lactococcus garvieae ATCC 49156
KEGG pathway lgr00270
Organism: Lactococcus garvieae ATCC 49156 (Prokaryotes > Bacteria > Bacilli > Lactococcus)
Derived from the reference map by orthology, which does not show that the pathway is active here.
Class: Metabolism > Amino acid metabolism

Cysteine biosynthesis, serine => cysteine (module M00021, complete in this genome)
(1) L-Serine <=> O-Acetyl-L-serine. L-Serine + Acetyl-CoA <=> O-Acetyl-L-serine + CoA (R00586, EC 2.3.1.30). Catalysed by serine O-acetyltransferase: LCGT_1597.
(2) O-Acetyl-L-serine + Hydrogen sulfide => L-Cysteine. O-Acetyl-L-serine + Hydrogen sulfide <=> L-Cysteine + Acetate (R00897, EC 2.5.1.47). Catalysed by cysteine synthase: LCGT_0329.

Cysteine biosynthesis, methionine => cysteine (module M00609, partly present)
(1) L-Methionine => S-Adenosyl-L-methionine. Orthophosphate + Diphosphate + S-Adenosyl-L-methionine <=> ATP + L-Methionine + H2O (R00177, EC 2.5.1.6). Catalysed by S-adenosylmethionine synthetase: LCGT_1637.
(2) S-Adenosyl-L-methionine => S-Adenosyl-L-homocysteine. Reaction R10404. No gene is listed for this step.
(3) S-Adenosyl-L-homocysteine => S-Ribosyl-L-homocysteine. S-Adenosyl-L-homocysteine + H2O <=> S-Ribosyl-L-homocysteine + Adenine (R00194, EC 3.2.2.9). Catalysed by adenosylhomocysteine nucleosidase: LCGT_1620.
(4) S-Ribosyl-L-homocysteine => L-Homocysteine. S-Ribosyl-L-homocysteine <=> (S)-4,5-Dihydroxypentane-2,3-dione + L-Homocysteine (R01291, EC 4.4.1.21). Catalysed by S-ribosylhomocysteine lyase: LCGT_1814.
(5) L-Homocysteine => L-Cystathionine. Reaction R10305. No gene is listed for this step.
(6) L-Cystathionine <=> L-Cysteine. Reaction R01001. No gene is listed for this step.

Further reactions
* 5'-Methylthioadenosine => 5-Methylthio-D-ribose. 5'-Methylthioadenosine + H2O <=> Adenine + 5-Methylthio-D-ribose (R01401, EC 3.2.2.9). Catalysed by adenosylhomocysteine nucleosidase: LCGT_1620.
* L-Cystathionine => L-Homocysteine. L-Cystathionine + H2O <=> L-Homocysteine + Ammonia + Pyruvate (R01286, EC 4.4.1.13). Catalysed by cysteine-S-conjugate beta-lyase: LCGT_0984; cysteine-S-conjugate beta-lyase: LCGT_0604.
* 2-Oxobutanoate <=> (S)-2-Aminobutanoate. (S)-2-Aminobutanoate + 2-Oxoglutarate <=> 2-Oxobutanoate + L-Glutamate (R10991, EC 2.6.1.42). Catalysed by branched-chain amino acid aminotransferase: LCGT_1046.
* L-Cysteine <=> Pyruvate. L-Cysteine + H2O <=> Hydrogen sulfide + Pyruvate + Ammonia (R00782, EC 4.4.1.13). Catalysed by cysteine-S-conjugate beta-lyase: LCGT_0984; cysteine-S-conjugate beta-lyase: LCGT_0604.
* 3-Sulfino-L-alanine <=> L-Alanine + Sulfur dioxide (R00863, EC 4.1.1.12). Catalysed by aspartate 4-decarboxylase: LCGT_1281.
* Mercaptopyruvate => 3-Mercaptolactate. 3-Mercaptolactate + NAD+ <=> Mercaptopyruvate + NADH + H+ (R03104, EC 1.1.1.27). Catalysed by L-lactate dehydrogenase: LCGT_0168, LCGT_0416, LCGT_1314.
* L-Cystine => Thiocysteine. L-Cystine + H2O <=> Pyruvate + Ammonia + Thiocysteine (R02408, EC 4.4.1.13). Catalysed by cysteine-S-conjugate beta-lyase: LCGT_0984; cysteine-S-conjugate beta-lyase: LCGT_0604.
* L-Serine => Dehydroalanine. L-Serine <=> Dehydroalanine + H2O (R00590, EC 4.3.1.17). Catalysed by L-serine dehydratase: LCGT_0698, LCGT_0699.
* O-Phospho-L-serine => L-Cysteine. O-Phospho-L-serine + Hydrogen sulfide <=> L-Cysteine + Orthophosphate (R07274, EC 2.5.1.47). Catalysed by cysteine synthase: LCGT_0329.
* L-Methionine S-oxide => L-Methionine. L-Methionine + Thioredoxin disulfide + H2O <=> L-Methionine S-oxide + Thioredoxin (R02025, EC 1.8.4.14). Catalysed by L-methionine (R)-S-oxide reductase: LCGT_1884.

Modules complete in this genome
* Cysteine biosynthesis, serine => cysteine (M00021)
